bin7.fa_assembly.RAST.mdl (vicru93/Community-scale-metabolic-modelling-in-AD): One carbon pool by folate
Organism: an organism or community that the file does not name
6 reactions and 6 genes.
The model file names no subsystems; reactions are grouped by the subsystem or pathway that their identifiers have in BiGG, VMH, KEGG or MetaCyc, so a group may be only a fragment of its pathway.

1. 5,10-methylenetetrahydrofolate:NADP+ oxidoreductase, EC 1.5.1.5
   NADP + 5-10-Methylenetetrahydrofolate <-> NADPH + 5-10-Methenyltetrahydrofolate  (cytosol)
   Genes: bin7.fa_assembly.RAST.CDS.1074 and bin7.fa_assembly.RAST.CDS.1740
   Rhea 22815; KEGG R01220; MetaNetX MNXR141865, MNXR101749

2. 5,10-Methenyltetrahydrofolate 5-hydrolase(decyclizing), EC 3.5.4.9
   H2O + 5-10-Methenyltetrahydrofolate <-> H+ + 10-Formyltetrahydrofolate  (cytosol)
   Genes: bin7.fa_assembly.RAST.CDS.1074 and bin7.fa_assembly.RAST.CDS.1740
   Rhea 23703; KEGG R01655; MetaNetX MNXR101748

3. rxn03005, EC 2.1.2.2
   2 H+ + Tetrahydrofolate + N-Formyl-GAR <-> H2O + 5-10-Methenyltetrahydrofolate + GAR  (cytosol)
   Genes: bin7.fa_assembly.RAST.CDS.1839_mRNA and bin7.fa_assembly.RAST.CDS.1839
   Rhea 31134; KEGG R04326; MetaNetX MNXR139269

4. 5-Formyltetrahydrofolate cyclo-ligase (ADP-forming), EC 6.3.3.2
   ATP + 5-Formyltetrahydrofolate -> ADP + Phosphate + 5-10-Methenyltetrahydrofolate  (cytosol)
   Genes: bin7.fa_assembly.RAST.CDS.1000 and bin7.fa_assembly.RAST.CDS.1000_mRNA
   Rhea 10491; KEGG R02301; MetaNetX MNXR99668

5. Dihydrofolate:NADP+ oxidoreductase, EC 1.5.1.3
   Folate + NADPH + H+ -> NADP + Dihydrofolate  (cytosol)
   Rhea 31106; KEGG R02236; MetaNetX MNXR97400

6. 5,6,7,8-Tetrahydrofolate:NADP+ oxidoreductase, EC 1.5.1.3
   NADPH + H+ + Dihydrofolate -> NADP + Tetrahydrofolate  (cytosol)
   Rhea 15012, 15011; KEGG R00939; MetaNetX MNXR139012

Genes: bin7.fa_assembly.RAST.CDS.1074, bin7.fa_assembly.RAST.CDS.1740, bin7.fa_assembly.RAST.CDS.1000, bin7.fa_assembly.RAST.CDS.1000_mRNA, bin7.fa_assembly.RAST.CDS.1839_mRNA, bin7.fa_assembly.RAST.CDS.1839